One subsystem of Alcanivorax-pacificus (paromita98/RECONSTRUCTION-OF-GENOME-SCALE-METABOLIC-MODEL), a genome-scale metabolic model of Isoalcanivorax pacificus: 28 reactions and 16 genes.

- NAD + (S)-3-Hydroxybutyryl-CoA <=> H+ + NADH + Acetoacetyl-CoA in the cytosol. (S)-3-Hydroxybutanoyl-CoA:NAD+ oxidoreductase (EC 1.1.1.35), encoded by NZ_CP004387_1_2463094_2461097 or NZ_CP004387_1_2848754_2850901.
- 2 Acetyl-CoA <=> CoA + Acetoacetyl-CoA in the cytosol. Acetyl-CoA:acetyl-CoA C-acetyltransferase (EC 2.3.1.16, 2.3.1.9), encoded by NZ_CP004387_1_1227813_1226635 or NZ_CP004387_1_124381_123227 or NZ_CP004387_1_2464386_2463169 or NZ_CP004387_1_2850928_2852100 or NZ_CP004387_1_2972515_2971325.
- (S)-3-Hydroxybutyryl-CoA <=> H2O + Crotonyl-CoA in the cytosol. (S)-3-Hydroxybutanoyl-CoA hydro-lyase (EC 4.2.1.150), no gene assigned.
- (R)-3-Hydroxybutanoyl-CoA <=> H2O + Crotonyl-CoA in the cytosol. (3R)-3-Hydroxybutanoyl-CoA hydro-lyase (EC 4.2.1.150), no gene assigned.
- H2O + H+ + Crotonyl-CoA <=> 3-Hydroxybutanoyl-CoA in the cytosol. rxn03874 (EC 4.2.1.150), no gene assigned.
- 2 NADH + Crotonyl-CoA + 2 Oxidizedferredoxin => 2 NAD + Butyryl-CoA + 2 Reducedferredoxin in the cytosol. Butyryl-CoA dehydrogenase (Etf complex) (EC 1.3.1.109), encoded by NZ_CP004387_1_1486070_1487230 or NZ_CP004387_1_1494203_1495345 or NZ_CP004387_1_1655092_1656213 or NZ_CP004387_1_1928012_1926861 or NZ_CP004387_1_21444_22580 or NZ_CP004387_1_2839150_2838017 or NZ_CP004387_1_3649695_3650813 or NZ_CP004387_1_984492_985610.
- Acetyl-CoA + Butyryl-CoA <=> CoA + 3-Oxohexanoyl-CoA in the cytosol. butanoyl-CoA:acetyl-CoA C-butanoyltransferase (EC 2.3.1.16), no gene assigned.
- NAD + (S)-Hydroxyhexanoyl-CoA <=> H+ + NADH + 3-Oxohexanoyl-CoA in the cytosol. (S)-Hydroxyhexanoyl-CoA:NAD+ oxidoreductase (EC 1.1.1.35), encoded by NZ_CP004387_1_2463094_2461097 or NZ_CP004387_1_2848754_2850901.
- H+ + CO2 + Acetyl-CoA + 2 Reducedferredoxin <=> Pyruvate + CoA + 2 Oxidizedferredoxin in the cytosol. pyruvate ferredoxin oxidoreductase (EC 1.2.7.1, 1.2.7.2), no gene assigned.
- 2 H+ + Pyruvate + CoA + FMN => CO2 + Acetyl-CoA + FMNH2 in the cytosol. PDH2 (EC 1.2.7.1, 1.2.7.2), no gene assigned.
- CoA + 2-Oxobutyrate + 2 Oxidizedferredoxin => H+ + CO2 + Propionyl-CoA + 2 Reducedferredoxin in the cytosol. 2-oxobutanoate:ferredoxin 2-oxidoreductase (CoA-propionylating) (EC 1.2.7.1, 1.2.7.2), no gene assigned.
- NAD + (S)-3-Hydroxyhexadecanoyl-CoA <=> H+ + NADH + 3-Oxopalmitoyl-CoA in the cytosol. (S)-3-Hydroxyhexadecanoyl-CoA:NAD+ oxidoreductase (EC 1.1.1.35), encoded by NZ_CP004387_1_2463094_2461097 or NZ_CP004387_1_2848754_2850901.
- NAD + (S)-3-Hydroxydodecanoyl-CoA <=> H+ + NADH + 3-Oxododecanoyl-CoA in the cytosol. (S)-3-Hydroxydodecanoyl-CoA:NAD+ oxidoreductase (EC 1.1.1.35), encoded by NZ_CP004387_1_2463094_2461097 or NZ_CP004387_1_2848754_2850901.
- NAD + (S)-Hydroxydecanoyl-CoA <=> H+ + NADH + 3-Oxodecanoyl-CoA in the cytosol. (S)-Hydroxydecanoyl-CoA:NAD+ oxidoreductase (EC 1.1.1.35), encoded by NZ_CP004387_1_2463094_2461097 or NZ_CP004387_1_2848754_2850901.
- NAD + (S)-Hydroxyoctanoyl-CoA <=> H+ + NADH + 3-Oxooctanoyl-CoA in the cytosol. (S)-Hydroxyoctanoyl-CoA:NAD+ oxidoreductase (EC 1.1.1.35), encoded by NZ_CP004387_1_2463094_2461097 or NZ_CP004387_1_2848754_2850901.
- NAD + 3alpha,7alpha,24-Trihydroxy-5beta-cholestanoyl-CoA <=> H+ + NADH + 3alpha,7alpha-Dihydroxy-5beta-24-oxocholestanoyl-CoA in the cytosol. 3alpha,7alpha,24-trihydroxy-5beta-cholestanoyl-CoA:NAD+ oxidoreductase (EC 1.1.1.35), encoded by NZ_CP004387_1_2463094_2461097 or NZ_CP004387_1_2848754_2850901.
- NAD + 3alpha,7alpha,12alpha,24-Tetrahydroxy-5beta-cholestanoyl-CoA <=> H+ + NADH + 3alpha,7alpha,12alpha-Trihydroxy-5beta-24-oxocholestanoyl-CoA in the cytosol. 3alpha,7alpha,12alpha,24-tetrahydroxy-5beta-cholestanoyl-CoA:NAD+ oxidoreductase (EC 1.1.1.35), encoded by NZ_CP004387_1_2463094_2461097 or NZ_CP004387_1_2848754_2850901.
- NAD + (24R,25R)-3alpha,7alpha,12alpha,24-Tetrahydroxy-5beta-cholestan-26- oyl-CoA <=> H+ + NADH + 3alpha,7alpha,12alpha-Trihydroxy-5beta-24-oxocholestanoyl-CoA in the cytosol. 3alpha,7alpha,12alpha,24-tetrahydroxy-5beta-cholestanoyl-CoA:NAD+ oxidoreductase (EC 1.1.1.35), encoded by NZ_CP004387_1_2463094_2461097 or NZ_CP004387_1_2848754_2850901.
- NAD + (Hydroxymethylphenyl)succinyl-CoA <=> H+ + NADH + Benzoylsuccinyl-CoA in the cytosol. (3S)-3-Hydroxyacyl-CoA:NAD+ oxidoreductase (EC 1.1.1.35), encoded by NZ_CP004387_1_2463094_2461097 or NZ_CP004387_1_2848754_2850901.
- H+ + NADH + 3-Oxoadipyl-CoA => NAD + (3S)-3-Hydroxyadipyl-CoA in the cytosol. (S)-3-hydroxyacyl-CoA:NAD+ oxidoreductase (EC 1.1.1.35), encoded by NZ_CP004387_1_2463094_2461097 or NZ_CP004387_1_2848754_2850901.
- NAD + (S)-3-Hydroxyacyl-CoA <=> H+ + NADH + 3-Oxoacyl-CoA in the cytosol. (3S)-3-Hydroxyacyl-CoA:NAD+ oxidoreductase (EC 1.1.1.35), encoded by NZ_CP004387_1_2463094_2461097 or NZ_CP004387_1_2848754_2850901.
- H+ + NADH + 3-Oxotetradecanoyl-CoA => NAD + (S)-3-Hydroxytetradecanoyl-CoA in the cytosol. (S)-3-Hydroxytetradecanoyl-CoA:NAD+ oxidoreductase (EC 1.1.1.35), encoded by NZ_CP004387_1_2463094_2461097 or NZ_CP004387_1_2848754_2850901.
- NAD + 3-Hydroxy-OPC8-CoA <=> H+ + NADH + 3-Oxo-OPC8-CoA in the cytosol. rxn07680 (EC 1.1.1.35), encoded by NZ_CP004387_1_2463094_2461097 or NZ_CP004387_1_2848754_2850901.
- NAD + 3-Hydroxy-OPC6-CoA <=> H+ + NADH + 3-Oxo-OPC6-CoA in the cytosol. rxn07684 (EC 1.1.1.35), encoded by NZ_CP004387_1_2463094_2461097 or NZ_CP004387_1_2848754_2850901.
- NAD + 3-Hydroxy-OPC4-CoA <=> H+ + NADH + 3-Oxo-OPC4-CoA in the cytosol. rxn07688 (EC 1.1.1.35), encoded by NZ_CP004387_1_2463094_2461097 or NZ_CP004387_1_2848754_2850901.
- NAD + 3-Hydroxy-5-methylhex-4-enoyl-CoA <=> H+ + NADH + 5-Methyl-3-oxo-4-hexenoyl-CoA in the cytosol. 3-hydroxy-5-methylhex-4-enoyl-CoA:NAD+ oxidoreductase (EC 1.1.1.35), encoded by NZ_CP004387_1_2463094_2461097 or NZ_CP004387_1_2848754_2850901.
- NAD + (S)-3-Hydroxyoctadecanoyl-CoA => H+ + NADH + 3-Oxostearoyl-CoA in the cytosol. 3-hydroxyacyl-CoA dehydrogenase (3-oxooctadecanoyl-CoA) (EC 1.1.1.35), encoded by NZ_CP004387_1_2463094_2461097 or NZ_CP004387_1_2848754_2850901.
- NAD + (2R)-3-hydroxy-2-methylpropanoate <=> H+ + NADH + (2S)-2-methyl-3-oxopropanoate in the cytosol. 3-Hydroxy-2-methylpropanoate:NAD+ oxidoreductase (EC 1.1.1.35), encoded by NZ_CP004387_1_2463094_2461097 or NZ_CP004387_1_2848754_2850901 or NZ_CP004387_1_2837937_2837059.

Subsystem: pyruvate fermentation to butanoate